# De Novo Triacylglycerol Biosynthesis TG(18:1(11Z)/18:1(11Z)/22:4(7Z,10Z,13Z,16Z)) (SMP0090135, PW091155)

Organism: Rattus norvegicus
Category: Metabolic

## Description
A triglyceride (TG, triacylglycerol, TAG, or triacylglyceride) is an ester derived from glycerol and three fatty acids. Triglycerides are the main constituents of body fat in humans and other animals, as well as vegetable fat. They are also present in the blood to enable the bidirectional transference of adipose fat and blood glucose from the liver, and are a major component of human skin oils (Wikipedia). De novo biosynthesis of triglycerides is also known as the phosphatidic acid pathway, and it is mainly associated with the liver and adipose tissue. All membrane-localized enzymes are coloured dark green in the image. First, dihydroxyacetone phosphate (or glycerone phosphate) from glycolysis is used by the cytosolic enzyme glycerol-3-phosphate dehydrogenase [NAD(+)] to synthesize sn-glycerol 3-phosphate. Second, the mitochondrial outer membrane enzyme glycerol-3-phosphate acyltransferase esterifies an acyl-group to the sn-1 position of sn-glycerol 3-phosphate to form 1-acyl-sn-glycerol 3-phosphate (lysophosphatidic acid or LPA). The next three steps are localized to the endoplasmic reticulum membrane. The enzyme 1-acyl-sn-glycerol-3-phosphate acyltransferase converts LPA into phosphatidic acid (1,2-diacyl-sn-glycerol 3-phosphate) by esterifying an acyl-group to the sn-2 position of the glycerol backbone. Next, magnesium-dependent phosphatidate phosphatase catalyzes the conversion of phosphatidic acid into diacylglycerol. Last, the enzyme diacylglycerol O-acyltransferase synthesizes triacylglycerol from diacylglycerol and a fatty acyl-CoA.

## Steps
1. NADH + Dihydroxyacetone phosphate + Hydrogen Ion => NAD + Glycerol 3-phosphate; enzyme: Glycerol-3-phosphate dehydrogenase [NAD(+)], cytoplasmic (Gpd1l)
2. Glycerol 3-phosphate + cis-Vaccenoyl-CoA => Coenzyme A + LPA(18:1(11Z)/0:0); enzyme: Glycerol-3-phosphate acyltransferase 2, mitochondrial (Gpat2)
3. Transport: LPA(18:1(11Z)/0:0) [Mitochondrial Outer Membrane] => LPA(18:1(11Z)/0:0) [Endoplasmic Reticulum Membrane]
4. LPA(18:1(11Z)/0:0) + cis-Vaccenoyl-CoA => Coenzyme A + PA(18:1(11Z)/18:1(11Z)); enzyme: 1-acylglycerol-3-phosphate O-acyltransferase 1
5. Water + PA(18:1(11Z)/18:1(11Z)) => Phosphate + DG(18:1(11Z)/18:1(11Z)/0:0); enzyme: Lipin 2
6. Adrenoyl-CoA + DG(18:1(11Z)/18:1(11Z)/0:0) => Coenzyme A + TG(18:1(11Z)/18:1(11Z)/22:4(7Z,10Z,13Z,16Z)); enzyme: Diacylglycerol O-acyltransferase (Dgat1)

## Linked pathways
Glycolysis via Dihydroxyacetone phosphate

## Proteins
Glycerol-3-phosphate dehydrogenase [NAD(+)] (Gpd1l, D3ZAP9); Glycerol-3-phosphate acyltransferase 2, mitochondrial (Gpat2, D3ZI76); 1-acylglycerol-3-phosphate O-acyltransferase 1; Lipin 2; Diacylglycerol O-acyltransferase 1 (Dgat1, Q9ERM3)

## Metabolites
Adrenoyl-CoA; Coenzyme A; DG(18:1(11Z)/18:1(11Z)/0:0); Dihydroxyacetone phosphate; Glycerol 3-phosphate; Hydrogen Ion; LPA(18:1(11Z)/0:0); NAD; NADH; PA(18:1(11Z)/18:1(11Z)); Phosphate; TG(18:1(11Z)/18:1(11Z)/22:4(7Z,10Z,13Z,16Z)); Water; cis-Vaccenoyl-CoA